1507806.50 (emmamglass/PATHGENN): Methane metabolism
Organism: Campylobacter fetus subsp. testudinum
6 reactions and 8 genes.
The model file names no subsystems; reactions are grouped by the subsystem or pathway that their identifiers have in BiGG, VMH, KEGG or MetaCyc, so a group may be only a fragment of its pathway.
Gene identifiers with a prefix, such as gsb:GSUB_01600, appear to be sequence matches in KEGG and can belong to other species.

1. Formate dehydrogenase (NADP+), EC 1.17.1.10, 1.2.1.43
   NADP + Formate => NADPH + CO2  (cytosol)
   Genes: gsb:GSUB_01600

2. Hydrogen:Coenzyme F420 Oxidoreductase, EC 1.12.98.1
   Coenzyme F420 + H+ + H2 <=> Reduced coenzyme F420  (cytosol)
   Genes: mif:Metin_1362

3. carbon-monoxide,water:ferredoxin oxidoreductase, EC 1.2.7.4
   CO2 + 3 H+ + Reducedferredoxin <=> CO + H2O + Oxidizedferredoxin  (cytosol)
   Genes: mel:Metbo_0485 or dvm:DvMF_3187 or dto:TOL2_C04240

4. Fructose-Bisphosphate Aldolase, Putative, EC 4.1.2.13
   Glycerone-phosphate + Glyceraldehyde3-phosphate <=> D-fructose-1,6-bisphosphate  (cytosol)
   Genes: camp:CFT03427_0519

5. Fructose-1,6-Bisphosphatase, Putative / D-Fructose-1,6-Bisphosphate 1-Phosphohydrolase, Putative / Fbpase, Putative, EC 3.1.3.11
   D-fructose-1,6-bisphosphate + H2O <=> Phosphate + D-fructose-6-phosphate  (cytosol)
   Genes: camp:CFT03427_0786

6. 5,10-methylenetetrahydromethanopterin:glycine hydroxymethyltransferase, EC 2.1.2.-, 2.1.2.1
   H4MPT + L-Serine <=> 5,10-Methylenetetrahydromethanopterin + H2O + Glycine  (cytosol)
   Genes: cfp:CR44_05690